One subsystem of 1549812.0 (lanl/friendlyNets), a genome-scale metabolic model of Massilia sp. BSC265: 10 reactions and 9 genes.
The model file names no subsystems; reactions are grouped by the subsystem or pathway that their identifiers have in BiGG, VMH, KEGG or MetaCyc, so a group may be only a fragment of its pathway.

1. D-Fructose 1-phosphate D-glyceraldehyde-3-phosphate-lyase, EC 4.1.2.13
   D-fructose-1-phosphate <=> D-Glyceraldehyde + Glycerone-phosphate  (cytosol)
   Genes: KFI06019.1

2. L-Rhamnulose-1-phosphate lactaldehyde-lyase, EC 4.1.2.19
   L-Rhamnulose 1-phosphate <=> Glycerone-phosphate + L-Lactaldehyde  (cytosol)
   Genes: KFI05809.1 and KFI05809.1

3. L-Rhamnose ketol-isomerase, EC 5.3.1.14
   L-Rhamnose <=> L-Rhamnulose  (cytosol)
   Genes: KFI05808.1

4. L-Rhamnose ketol-isomerase, EC 5.3.1.14
   beta-L-Rhamnose <=> L-Rhamnulose  (cytosol)
   Genes: KFI05808.1

5. L-Rhamnose ketol-isomerase, EC 5.3.1.14
   alpha-L-Rhamnose <=> L-Rhamnulose  (cytosol)
   Genes: KFI05808.1

6. D-Mannose 6-phosphate 1,6-phosphomutase, EC 5.4.2.8
   D-mannose-6-phosphate <=> D-Mannose1-phosphate  (cytosol)
   Genes: KFI06264.1

7. GTP:alpha-D-mannose-1-phosphate guanylyltransferase, EC 2.7.7.13
   D-Mannose1-phosphate + GTP => PPi + GDP-mannose  (cytosol)
   Genes: KFI05596.1

8. GDP-mannose 4,6-hydro-lyase (GDP-4-dehydro-6-deoxy-D-mannose-forming), EC 4.2.1.47
   GDP-mannose => GDP-4-dehydro-D-rhamnose + H2O  (cytosol)
   Genes: KFI05580.1 or KFI05971.1 or KFI05970.1

9. GDP-mannose mannophosphohydrolase, EC 3.6.1.-, 3.6.1.21
   H2O + GDP-mannose <=> 2 H+ + GMP + D-Mannose1-phosphate  (cytosol)
   Genes: KFI05448.1

10. GDP:D-mannose-1-phosphate guanylyltransferase, EC 2.7.7.22
   GDP + D-Mannose1-phosphate => Phosphate + GDP-mannose  (cytosol)
   Genes: KFI05596.1

Genes: KFI05580.1, KFI05971.1, KFI05970.1, KFI05596.1, KFI05448.1, KFI06019.1, KFI05808.1, KFI05809.1, KFI06264.1

Subsystem: Fructose and mannose metabolism